AGORA2 Campylobacter coli 2548: Folate metabolism
Organism: Campylobacter coli 2548
29 reactions and 23 genes.

reaction | equation | compartment | EC | gene rule | PMID
4-amino-4-deoxychorismate synthase | chorismate + L-glutamine -> 4-amino-4-deoxychorismate + L-glutamate | cytosol | 2.6.1.85 | CCO105_RS06940 or hisC | -
4-aminobenzoate synthase | 4-amino-4-deoxychorismate -> 4-Aminobenzoate + H+ + Pyruvate | cytosol | 4.1.3.38 | WP_002799581.1 | -
dihydropteroate synthase | 2-Amino-4-hydroxy-6-hydroxymethyl-7,8-dihydropteridine + 4-Aminobenzoate -> Dihydropteroate + H2O | cytosol | 2.5.1.15 | CCO105_RS02725 or WP_002788390.1 | -
dihydrofolate synthase | ATP + Dihydropteroate + L-glutamate -> ADP + 7,8-Dihydrofolate + H+ + phosphate | cytosol | 6.3.2.12 | 887315.3.794_11_19.peg | -
dihydrofolate reductase | 7,8-Dihydrofolate + NADP+ <-> Folate + NADPH | cytosol | 1.5.1.3 | CCO105_RS02725 | -
Dihydrofolate Reductase | 7,8-Dihydrofolate + H+ + NADPH <-> NADP+ + 5,6,7,8-Tetrahydrofolate | cytosol | 1.5.1.3 | 887315.3.1223_16.peg | -
5-Formyltetrahydrofolate:L-glutamate N-formiminotransferase | 5-formyltetrahydrofolate(2-) + L-glutamate <-> H+ + N-Formyl-L-glutamate + 5,6,7,8-Tetrahydrofolate | cytosol | - | WP_002787477.1 or CCO105_RS07080 | -
TetrahydrofolateL-glutamate gamma-ligase (ADP-forming) | ATP + L-glutamate + 5,6,7,8-Tetrahydrofolate -> ADP + H+ + phosphate + Tetrahydrofolyl-[Glu](2) | cytosol | 6.3.2.17 | 887315.3.794_11_19.peg | -
Glutamate formiminotransferase (EC 2.1.2.5) @ Glutamate formyltransferase | 5-Formiminotetrahydrofolate + L-glutamate <-> N-Formimidoyl-L-glutamate + H+ + 5,6,7,8-Tetrahydrofolate | cytosol | 2.1.2.5 | CCO105_RS07080 or WP_002787477.1 | -
Glycine Cleavage System | Glycine + NAD+ + 5,6,7,8-Tetrahydrofolate -> CO2 + 5,10-Methylenetetrahydrofolate + NADH + Ammonium | cytosol | 2.1.2.10 | CCO105_RS00965 or WP_002778539.1 | -
methylenetetrahydrofolate reductase NADPH2 | 5-Methyltetrahydrofolate + NADP+ <-> 2 H+ + 5,10-Methylenetetrahydrofolate + NADPH | cytosol | 1.5.1.20 | CCO105_RS03735 | -
Methylenetetrahydrofolate Dehydrogenase (NADP) | 5,10-Methylenetetrahydrofolate + NADP+ <-> 5,10-Methenyltetrahydrofolate + NADPH | cytosol | 1.5.1.5 | CCO105_RS02180 and CCO105_RS02180 | -
aminomethyltransferase | 5-formyltetrahydrofolate(2-) + H+ <-> H2O + 5,10-Methenyltetrahydrofolate | cytosol | - | CCO105_RS00965 or WP_002778539.1 | -
Methenyltetrahydrofolate Cyclohydrolase | H2O + 5,10-Methenyltetrahydrofolate <-> 10-Formyltetrahydrofolate + H+ | cytosol | 3.5.4.9 | CCO105_RS02180 and CCO105_RS02180 | -
Folylpolyglutamate Synthetase (10Fthf) | 10-Formyltetrahydrofolate + ATP + 4 L-glutamate -> 10-formyltetrahydrofolate-[Glu](5) + ADP + 3 H2O + H+ + phosphate | cytosol | 6.3.2.17 | CCO105_RS04885 and CCO105_RS04885 | -
formyltetrahydrofolate deformylase | 10-Formyltetrahydrofolate + H2O -> Formate + H+ + 5,6,7,8-Tetrahydrofolate | cytosol | 3.5.1.10 | purU or CCO105_RS01635 | -
Formate:dihydrofolate ligase (ADP-forming) | ATP + 7,8-Dihydrofolate + Formate <-> 10-Formyldihydrofolate + ADP + phosphate | cytosol | - | queC | -
rxn03005 | N2-Formyl-N1-(5-phospho-D-ribosyl)glycinamide + 2 H+ + 5,6,7,8-Tetrahydrofolate <-> N1-(5-Phospho-D-ribosyl)glycinamide + H2O + 5,10-Methenyltetrahydrofolate | cytosol | - | CCO105_RS00965 or WP_002778539.1 | -
dihydropteroate synthase | 2-Amino-4-hydroxy-6-hydroxymethyl-7,8-dihydropteridine diphosphate + 4-Aminobenzoate -> Dihydropteroate + Diphosphate | cytosol | 2.5.1.15 | 887315.3.1223_16.peg | -
Meso-diaminopimelate D-dehydrogenase | meso-2,6-Diaminoheptanedioate + H2O + NADP+ <-> H+ + L-2-Amino-6-oxopimelate + NADPH + Ammonium | cytosol | 1.4.1.16 | 887315.3.869.peg | -
Dihydroneopterin triphosphate pyrophosphatase | 7,8-dihydroneopterin 3-triphosphate(4-) + H2O -> Dihydroneopterin monophosphate + H+ + Diphosphate | cytosol | 3.6.1.- | - | -
Dihydroneopterin monophosphate dephosphorylase | Dihydroneopterin monophosphate + H2O -> Dihydroneopterin + phosphate | cytosol | 3.6.1.- | - | -
dihydroneopterin aldolase | Dihydroneopterin -> 2-Amino-4-hydroxy-6-hydroxymethyl-7,8-dihydropteridine + glycolaldehyde | cytosol | 4.1.2.25 | 887315.3.373_7.peg | -
2-amino-4-hydroxy-6-hydroxymethyldihydropteridine diphosphokinase | 2-Amino-4-hydroxy-6-hydroxymethyl-7,8-dihydropteridine + ATP -> 2-Amino-4-hydroxy-6-hydroxymethyl-7,8-dihydropteridine diphosphate + AMP + H+ | cytosol | 2.7.6.3 | 887315.3.973.peg | -
5-Formethyltetrahydrofolate Cyclo-Ligase | 5-formyltetrahydrofolate(2-) + ATP -> ADP + 5,10-Methenyltetrahydrofolate + phosphate | cytosol | 6.3.3.2 | FOC43_RS01605 or CCO105_RS03785 | -
GTP 7, 8-8, 9-Dihydrolase | GTP + H2O -> Formamidopyrimidine nucleoside triphosphate | cytosol | 3.5.4.16 | CCO105_RS01000 | -
Formamidopyrimidine Nucleoside Triphosphate 7, 8-8, 9-Dihydrolase | Formamidopyrimidine nucleoside triphosphate + H2O -> 2,5-Diaminopyrimidine nucleoside triphosphate + Formate + H+ | cytosol | 3.5.4.16 | CCO105_RS01000 | -
GTP 7, 8-8, 9-Dihydrolase | 2,5-Diaminopyrimidine nucleoside triphosphate -> 2,5-Diamino-6-(5-triphosphoryl-3,4-trihydroxy-2-oxopentyl)- amino-4-oxopyrimidine | cytosol | 3.5.4.16 | CCO105_RS01000 | -
2-Amino-4-Hydroxy-6- (Erythro-1, 2, 3-Trihydroxypropyl) Dihydropteridine Triphosphate 7, 8-8, 9-Dihydrolase | 7,8-dihydroneopterin 3-triphosphate(4-) + H2O -> 2,5-Diamino-6-(5-triphosphoryl-3,4-trihydroxy-2-oxopentyl)- amino-4-oxopyrimidine | cytosol | 3.5.4.16 | CCO105_RS01000 | -

Genes: WP_002787477.1, CCO105_RS07080, WP_002799581.1, CCO105_RS06940, hisC, 887315.3.869.peg, CCO105_RS02725, 887315.3.1223_16.peg, 887315.3.794_11_19.peg, 887315.3.373_7.peg, WP_002788390.1, queC, CCO105_RS00965, WP_002778539.1, CCO105_RS04885, FOC43_RS01605, CCO105_RS03785, purU, CCO105_RS01635, 887315.3.973.peg, CCO105_RS03735, CCO105_RS02180, CCO105_RS01000